AGORA2 Enterococcus faecalis RMC5: Pentose phosphate pathway
Organism: Enterococcus faecalis RMC5
22 reactions and 17 genes.

1. Deoxyribokinase (DRBK), EC 2.7.1.15
   ATP + 2-deoxy-D-ribose -> 2-deoxy-D-ribose 5-phosphate(2-) + ADP + H+  (cytosol)
   Genes: WMI_RS15365
   Rhea 30874; KEGG R02750; MetaNetX MNXR97781

2. 2-Deoxy-D-ribose-5-phosphate acetaldehyde-lyase (DRPAr), EC 4.1.2.4
   2-deoxy-D-ribose 5-phosphate(2-) <-> Acetaldehyde + Glyceraldehyde 3-phosphate  (cytosol)
   Genes: WMI_RS04285
   MetaNetX MNXR50871

3. Transaldolase (TALA), EC 2.2.1.2
   Glyceraldehyde 3-phosphate + Sedoheptulose 7-phosphate <-> D-Erythrose 4-phosphate + D-Fructose 6-phosphate  (cytosol)
   Genes: 1169289.3.14_41.peg
   KEGG R01827; MetaNetX MNXR104715

4. Sedoheptulose 1,7-bisphosphate D-glyceraldehyde-3-phosphate-lyase (FBA3), EC 4.1.2.13
   Sedoheptulose 1,7-bisphosphate <-> Dihydroxyacetone phosphate + D-Erythrose 4-phosphate  (cytosol)
   Genes: WMI_RS08590
   MetaNetX MNXR2186

5. Transketolase (TKT2), EC 2.2.1.1
   D-Erythrose 4-phosphate + D-xylulose 5-phosphate(2-) <-> D-Fructose 6-phosphate + Glyceraldehyde 3-phosphate  (cytosol)
   Genes: 1169289.3.1295_42.peg
   KEGG R01830; MetaNetX MNXR104869

6. Transketolase (TKT1), EC 2.2.1.1
   alpha-D-Ribose 5-phosphate + D-xylulose 5-phosphate(2-) <-> Glyceraldehyde 3-phosphate + Sedoheptulose 7-phosphate  (cytosol)
   Genes: 1169289.3.1295_42.peg
   MetaNetX MNXR104868

7. ATPSedoheptulose 7-phosphate 1-phosphotransferase (PFK_3), EC 2.7.1.11
   ATP + Sedoheptulose 7-phosphate -> ADP + H+ + Sedoheptulose 1,7-bisphosphate  (cytosol)
   Genes: WMI_RS07915
   MetaNetX MNXR4174

8. 2-Deoxy-D-Ribose 1-Phosphate 1, 5-Phosphomutase Ec:5.4.2.7 (r0570)
   2-Deoxy-D-ribose 1-phosphate <-> 2-deoxy-D-ribose 5-phosphate(2-)  (cytosol)
   Genes: WMI_RS04325
   MetaNetX MNXR4396

9. glucose 6-phosphate dehydrogenase (G6PDH2)
   D-Glucose 6-phosphate + NADP+ -> 6-phospho-D-glucono-1,5-lactone + H+ + NADPH  (cytosol)
   Genes: WMI_RS07710

10. 6-Phosphogluconolactonase (PGL), EC 3.1.1.31
   6-phospho-D-glucono-1,5-lactone + H2O -> 6-Phospho-D-gluconate + H+  (cytosol)
   Genes: 1169289.3.1582_32.peg
   Rhea 12559; KEGG R02035; MetaNetX MNXR102539

11. 6-phosphogluconate dehydratase (EDD), EC 4.2.1.12
   6-Phospho-D-gluconate -> 2-Dehydro-3-deoxy-D-gluconate 6-phosphate + H2O  (cytosol)
   MetaNetX MNXR1874

12. 2-dehydro-3-deoxy-phosphogluconate aldolase (EDA), EC 4.1.2.14
   2-Dehydro-3-deoxy-D-gluconate 6-phosphate -> Glyceraldehyde 3-phosphate + Pyruvate  (cytosol)

13. Phosphogluconate Dehydrogenase (GND), EC 1.1.1.351, 1.1.1.44
   6-Phospho-D-gluconate + NADP+ -> CO2 + NADPH + D-ribulose 5-phosphate(2-)  (cytosol)
   Genes: 1169289.3.2476_18.peg or 1169289.3.845_18.peg
   Rhea 10119; KEGG R01528; MetaNetX MNXR100389

14. Ribulose 5-Phosphate 3-Epimerase (RPE), EC 5.1.3.1
   D-ribulose 5-phosphate(2-) <-> D-xylulose 5-phosphate(2-)  (cytosol)
   Genes: WMI_RS16115
   KEGG R01529; MetaNetX MNXR104083

15. Ribose-5-Phosphate Isomerase (RPI), EC 5.3.1.6
   alpha-D-Ribose 5-phosphate <-> D-ribulose 5-phosphate(2-)  (cytosol)
   Genes: 1169289.3.198_39.peg
   MetaNetX MNXR104084

16. Glucose dehydrogenase (ubiquinone-8 as acceptor) (GLCDe)
   D-glucose [extracellular space] + H2O [extracellular space] + Ubiquinone-8 [cytosol] -> D-gluconate [extracellular space] + H+ [extracellular space] + Ubiquinol-8 [cytosol]
   MetaNetX MNXR94190

17. gluconokinase (GNK), EC 2.7.1.12
   ATP + D-gluconate -> 6-Phospho-D-gluconate + ADP + H+  (cytosol)
   Genes: WMI_RS16595
   Rhea 19436; KEGG R01737; MetaNetX MNXR100390

18. beta-D-Glucose:NAD+ 1-oxoreductase (GNOX), EC 1.1.1.47
   beta D-glucose + NAD+ <-> Gluconolactone + H+ + NADH  (cytosol)
   Genes: 1169289.3.117_16.peg
   MetaNetX MNXR14840

19. beta-D-Glucose:NADP+ 1-oxoreductase (GNOXy), EC 1.1.1.47
   beta D-glucose + NADP+ <-> Gluconolactone + H+ + NADPH  (cytosol)
   Genes: 1169289.3.117_16.peg
   MetaNetX MNXR6068

20. Phosphopentomutase (PPM), EC 5.4.2.-, 5.4.2.2, 5.4.2.7
   alpha-D-Ribose 1-phosphate <-> alpha-D-Ribose 5-phosphate  (cytosol)
   Genes: WMI_RS04325
   MetaNetX MNXR103115

21. Phosphoribosylpyrophosphate Synthetase (PRPPS), EC 2.7.6.1
   ATP + alpha-D-Ribose 5-phosphate <-> AMP + H+ + 5-Phospho-alpha-D-ribose 1-diphosphate  (cytosol)
   Genes: WMI_RS12345 or WMI_RS16305
   MetaNetX MNXR103215

22. Ribokinase (RBK), EC 2.7.1.15
   ATP + D-ribose -> ADP + H+ + alpha-D-Ribose 5-phosphate  (cytosol)
   Genes: WMI_RS15365
   MetaNetX MNXR103431

Genes: WMI_RS15365, WMI_RS04285, WMI_RS08590, WMI_RS07710, 1169289.3.2476_18.peg, 1169289.3.845_18.peg, WMI_RS16595, 1169289.3.117_16.peg, WMI_RS07915, 1169289.3.1582_32.peg, WMI_RS04325, WMI_RS12345, WMI_RS16305, WMI_RS16115, 1169289.3.198_39.peg, 1169289.3.14_41.peg, 1169289.3.1295_42.peg